1304.1551 (emmamglass/ProbioticsAndWomensHealth): Pentose phosphate pathway
Organism: Streptococcus salivarius
12 reactions and 15 genes.
The model file names no subsystems; reactions are grouped by the subsystem or pathway that their identifiers have in BiGG, VMH, KEGG or MetaCyc, so a group may be only a fragment of its pathway.
The model names genes by KEGG entries, such as sera:Ser39006_000710. These are probably homologs, not this organism's own genes.

- ATP + D-Ribose <-> ADP + ribose-5-phosphate + H+ in the cytosol. Ribokinase (EC 2.7.1.15), encoded by sera:Ser39006_000710 or mbj:KQ51_01759.
- ribose-5-phosphate <-> D-Ribulose5-phosphate in the cytosol. 5-phosphoribose isomerase (EC 5.3.1.6), encoded by stf:Ssal_01026.
- D-Ribulose5-phosphate <-> D-Xylulose5-phosphate in the cytosol. Erythrose-4-Phosphate Epimerase (EC 5.1.3.1), encoded by ssah:HSISS4_01696.
- alpha-D-Ribose 5-phosphate + D-Xylulose5-phosphate <-> Sedoheptulose7-phosphate + Glyceraldehyde3-phosphate in the cytosol. Transketolase (EC 2.2.1.1), encoded by apv:Apar_0129 or stj:SALIVA_0473.
- D-Xylulose5-phosphate + D-Erythrose4-phosphate <-> Glyceraldehyde3-phosphate + 6-O-phosphonato-beta-D-fructofuranose in the cytosol. D-Fructose 6-phosphate:D-glyceraldehyde-3-phosphate glycolaldehyde transferase (EC 2.2.1.1), encoded by apv:Apar_0129 or stj:SALIVA_0473.
- deoxyribose-5-phosphate <-> Acetaldehyde + Glyceraldehyde3-phosphate in the cytosol. 2-Deoxy-D-Ribose-5-Phosphate Acetaldehyde-Lyase (D-Glyceraldehyde-3-Phosphate-Forming) (EC 4.1.2.4), encoded by ssah:HSISS4_01091.
- 6-Phospho-D-gluconate + NADP <-> NADPH + CO2 + D-Ribulose5-phosphate in the cytosol. Phosphogluconate Dehydrogenase (Decarboxylating) (EC 1.1.1.351, 1.1.1.44), encoded by snu:SPNA45_01674.
- ATP + ribose-5-phosphate <-> AMP + H+ + PRPP in the cytosol. 5-phosphoribose pyrophosphorylase (EC 2.7.6.1), encoded by seqi:A6J79_10105 or stj:SALIVA_0035.
- Glycerate + ATP <-> ADP + H+ + 2-Phospho-D-glycerate in the cytosol. ATP:(R)-glycerate 2-phosphotransferase (EC 2.7.1.-, 2.7.1.165, 2.7.1.31), encoded by stj:SALIVA_0643 or caer:CSV91_07250.
- Ribose 1-phosphate <-> alpha-D-Ribose 5-phosphate in the cytosol. Phosphoglucomutase (EC 5.4.2.2, 5.4.2.7), encoded by salx:SALLE_v1c03860 or stj:SALIVA_1246 or strs:SSAL8618_05100.
- deoxyribose-1-phosphate <-> deoxyribose-5-phosphate in the cytosol. 2-Deoxy-D-ribose 1-phosphate 1,5-phosphomutase (EC 5.4.2.7), encoded by strs:SSAL8618_05100.
- deoxyribose-5-phosphate + ADP + H+ <-> Thyminose + ATP in the cytosol. Deoxyribokinase (EC 2.7.1.15), encoded by sera:Ser39006_000710 or mbj:KQ51_01759.

Genes: sera:Ser39006_000710, mbj:KQ51_01759, stf:Ssal_01026, ssah:HSISS4_01696, apv:Apar_0129, stj:SALIVA_0473, seqi:A6J79_10105, stj:SALIVA_0035, ssah:HSISS4_01091, stj:SALIVA_0643, caer:CSV91_07250, salx:SALLE_v1c03860, stj:SALIVA_1246, strs:SSAL8618_05100, snu:SPNA45_01674